One subsystem of Aliivibrio_salmonicida_A_A32_bc76__testmultiplegenomes_RAST_fbamodel_SEED_model (TheMEMOLab/SalmonMicrobialGenomeAtlas_SMGA), a genome-scale metabolic model of Aliivibrio salmonicida: 10 reactions and 9 genes.
The model file names no subsystems; reactions are grouped by the subsystem or pathway that their identifiers have in BiGG, VMH, KEGG or MetaCyc, so a group may be only a fragment of its pathway.

1. Thiamin hydrolase, EC 3.5.99.2
   H2O + Thiamin -> H+ + Toxopyrimidine + 4-Methyl-5--2-hydroxyethyl-thiazole  (cytosol_0)
   Genes: Aliivibrio_salmonicida_A_A32_bc76__testmultiplegenomes.RAST.CDS.2926

2. ATP:4-amino-5-hydroxymethyl-2-methylpyrimidine 5-phosphotransferase, EC 2.7.1.49
   ATP + Toxopyrimidine -> ADP + H+ + 4-Amino-5-phosphomethyl-2-methylpyrimidine  (cytosol_0)
   Genes: Aliivibrio_salmonicida_A_A32_bc76__testmultiplegenomes.RAST.CDS.2922

3. ATP:4-amino-2-methyl-5-phosphomethylpyrimidine phosphotransferase, EC 2.7.4.7
   ATP + H+ + 4-Amino-5-phosphomethyl-2-methylpyrimidine -> ADP + 4-Amino-2-methyl-5-diphosphomethylpyrimidine  (cytosol_0)
   Genes: Aliivibrio_salmonicida_A_A32_bc76__testmultiplegenomes.RAST.CDS.2922

4. 2 methyl 4 amino 5 hydroxymethylpyrimidine diphosphate 4 methyl 5 2 phosphoethyl thiazole 2 methyl 4 aminopyridine 5 methenyltransferase, EC 2.5.1.3
   4-Methyl-5--2-phosphoethyl-thiazole + 4-Amino-2-methyl-5-diphosphomethylpyrimidine -> PPi + Thiamine phosphate  (cytosol_0)
   Genes: Aliivibrio_salmonicida_A_A32_bc76__testmultiplegenomes.RAST.CDS.25 or Aliivibrio_salmonicida_A_A32_bc76__testmultiplegenomes.RAST.CDS.2928

5. ATP:thiamin-phosphate phosphotransferase, EC 2.7.4.16
   ATP + H+ + Thiamine phosphate -> ADP + TPP  (cytosol_0)
   Genes: Aliivibrio_salmonicida_A_A32_bc76__testmultiplegenomes.RAST.CDS.712

6. thiamine phosphate diphosphorylase, EC 2.5.1.3
   2 H+ + 4-Amino-2-methyl-5-diphosphomethylpyrimidine + 2-(2-Carboxy-4-methylthiazol-5-yl)ethyl phosphate -> CO2 + PPi + Thiamine phosphate  (cytosol_0)
   Genes: Aliivibrio_salmonicida_A_A32_bc76__testmultiplegenomes.RAST.CDS.25 or Aliivibrio_salmonicida_A_A32_bc76__testmultiplegenomes.RAST.CDS.2928

7. thiC gene name, EC 4.1.99.17
   S-Adenosyl-L-methionine + AIR <-> Formate + L-Methionine + H+ + CO + 4-Amino-5-phosphomethyl-2-methylpyrimidine + 5'-Deoxyadenosine  (cytosol_0)
   Genes: Aliivibrio_salmonicida_A_A32_bc76__testmultiplegenomes.RAST.CDS.24

8. ATP:4-methyl-5-(2-hydroxyethyl)-thiazole 2-phosphotransferase, EC 2.7.1.50
   ATP + 4-Methyl-5--2-hydroxyethyl-thiazole -> ADP + H+ + 4-Methyl-5--2-phosphoethyl-thiazole  (cytosol_0)
   Genes: Aliivibrio_salmonicida_A_A32_bc76__testmultiplegenomes.RAST.CDS.2927

9. 1-Deoxy-D-xylulose-5-phosphate pyruvate-lyase (carboxylating), EC 2.2.1.7
   Pyruvate + H+ + Glyceraldehyde3-phosphate -> CO2 + 1-deoxy-D-xylulose5-phosphate  (cytosol_0)
   Genes: Aliivibrio_salmonicida_A_A32_bc76__testmultiplegenomes.RAST.CDS.719

10. ATP:thiamine phosphotransferase, EC 2.7.1.89
   ATP + Thiamin -> ADP + H+ + Thiamine phosphate  (cytosol_0)
   Genes: Aliivibrio_salmonicida_A_A32_bc76__testmultiplegenomes.RAST.CDS.1611

Genes: Aliivibrio_salmonicida_A_A32_bc76__testmultiplegenomes.RAST.CDS.25, Aliivibrio_salmonicida_A_A32_bc76__testmultiplegenomes.RAST.CDS.2928, Aliivibrio_salmonicida_A_A32_bc76__testmultiplegenomes.RAST.CDS.2922, Aliivibrio_salmonicida_A_A32_bc76__testmultiplegenomes.RAST.CDS.2926, Aliivibrio_salmonicida_A_A32_bc76__testmultiplegenomes.RAST.CDS.719, Aliivibrio_salmonicida_A_A32_bc76__testmultiplegenomes.RAST.CDS.2927, Aliivibrio_salmonicida_A_A32_bc76__testmultiplegenomes.RAST.CDS.712, Aliivibrio_salmonicida_A_A32_bc76__testmultiplegenomes.RAST.CDS.1611, Aliivibrio_salmonicida_A_A32_bc76__testmultiplegenomes.RAST.CDS.24

Subsystem: Thiamine metabolism